EMBL GEMs Prevotella enoeca F0113: Murein Recycling
Organism: Prevotella enoeca F0113
24 reactions and 14 genes.
The model file names no subsystems; reactions are grouped by the subsystem or pathway that their identifiers have in BiGG, VMH, KEGG or MetaCyc, so a group may be only a fragment of its pathway.

- D-Alanyl-D-alanine + H2O → 2 D-Alanine in the cytosol. D-alanine-D-alanine dipeptidase (EC 3.4.13.22), encoded by WP_025065335.1.
- H2O + Two disacharide linked murein units, pentapeptide crosslinked tetrapeptide (A2pm->D-ala) (middle of chain) → Two linked disacharide pentapeptide and tetrapeptide murein units (uncrosslinked, middle of chain) in the periplasm. Murein D,D-endopeptidase (murein5px4p) (periplasm), encoded by WP_025065448.1.
- H2O + Three disacharide linked murein units (tetrapeptide crosslinked tetrapeptide (A2pm->D-ala) & tetrapeptide corsslinked tetrapeptide (A2pm->D-ala)) (middle of chain) → Three disacharide linked murein units (tetrapeptide crosslinked tetrapeptide (A2pm->D-ala), one uncrosslinked tetrapaptide) (middle of chain) in the periplasm. Murein D,D-endopeptidase (murein4px4px4p) (periplasm), encoded by WP_025065448.1.
- Three disacharide linked murein units (tetrapeptide crosslinked tetrapeptide (A2pm->D-ala), one uncrosslinked tetrapaptide) (middle of chain) → N-Acetyl-D-glucosamine(anhydrous)N-Acetylmuramyl-tetrapeptide + Two disacharide linked murein units, tetrapeptide corsslinked tetrapeptide (A2pm->D-ala) (middle of chain) in the periplasm. Murein lytic transglycosylase (murein4px4p4p) (periplasm), encoded by WP_025065760.1 or WP_025066189.1.
- N-Acetyl-D-glucosamine(anhydrous)N-Acetylmuramyl-tetrapeptide [periplasm] + H+ [periplasm] → N-Acetyl-D-glucosamine(anhydrous)N-Acetylmuramyl-tetrapeptide [cytosol] + H+ [cytosol]. GlcNAc-anhMurNAc tetrapeptide transport in via proton symport (periplasm), encoded by WP_021584163.1 or WP_025065108.1.
- N-Acetyl-D-glucosamine(anhydrous)N-Acetylmuramyl-tetrapeptide + H2O → L-alanine-D-glutamate-meso-2,6-diaminoheptanedioate-D-alanine + N-Acetyl-D-glucosamine(anhydrous)N-Acetylmuramic acid in the cytosol. N-Acetyl-D-glucosamine(anhydrous)N-Acetylmuramyl-tetrapeptide amidase, encoded by WP_082627521.1.
- L-alanine-D-glutamate-meso-2,6-diaminoheptanedioate-D-alanine + H2O → L-alanine-D-glutamate-meso-2,6-diaminoheptanedioate + D-Alanine in the cytosol. Tetrapeptide L,D-carboxypeptidase, no gene assigned.
- L-alanine-D-glutamate-meso-2,6-diaminoheptanedioate + H2O → Meso-2,6-Diaminoheptanedioate + L-alanine-D-glutamate in the cytosol. L-alanyl-gamma-D-glutamyl-meso-diaminopimelate hydrolase, no gene assigned.
- L-alanine-D-glutamate ⇌ L-alanine-L-glutamate in the cytosol. L-alanyl-gamma-glutamate epimerase (EC 5.1.1.20), no gene assigned.
- L-alanine-L-glutamate + H2O → L-Alanine + L-Glutamate in the cytosol. L-alanyl-gamma-L-glutamate peptidase (EC 3.4.13.18), encoded by WP_024991757.1 or WP_025065831.1.
- N-Acetyl-D-glucosamine(anhydrous)N-Acetylmuramic acid + H2O → N-Acetyl-D-glucosamine + 1,6-anhydrous-N-Acetylmuramate in the cytosol. N-Acetyl-D-glucosamine(anhydrous)N-Acetylmuramyl beta -1,4-N-acetylglucosaminidase, no gene assigned.
- N-Acetyl-D-glucosamine + ATP → N-Acetyl-D-glucosamine 6-phosphate + ADP + H+ in the cytosol. N-acetylglucosamine kinase (EC 2.7.1.59), no gene assigned.
- 1,6-anhydrous-N-Acetylmuramate + ATP + H2O → N-acetylmuramate 6-phosphate + ADP + H+ in the cytosol. 1,6-anhydrous-N-Acetylmuramate kinase, no gene assigned.
- H2O + Two disacharide linked murein units, tetrapeptide corsslinked tetrapeptide (A2pm->D-ala) (middle of chain) → Two linked disacharide tetrapeptide murein units (uncrosslinked, middle of chain) in the periplasm. Murein D,D-endopeptidase (murein4px4p) (periplasm), encoded by WP_025065448.1.
- Two linked disacharide tetrapeptide murein units (uncrosslinked, middle of chain) → 2 N-Acetyl-D-glucosamine(anhydrous)N-Acetylmuramyl-tetrapeptide in the periplasm. Murein lytic transglycosylase (murein4p4p) (periplasm), encoded by WP_025065760.1 or WP_025066189.1.
- H2O + Two disacharide linked murein units, tripeptide crosslinked tripeptide (A2pm->A2pm) (middle of chain) → Two linked disacharide tripeptide murein units (uncrosslinked, middle of chain) in the periplasm. Murein L,D-endopeptidase (murein3px3p) (periplasm), encoded by WP_025065681.1 or WP_025065952.1 or WP_025066170.1 or WP_060544310.1 or WP_060544389.1.
- Two linked disacharide tripeptide murein units (uncrosslinked, middle of chain) → 2 N-Acetyl-D-glucosamine(anhydrous)N-Acetylmuramyl-tripeptide in the periplasm. Murein lytic transglycosylase (murein3p3p) (periplasm), encoded by WP_025065760.1 or WP_025066189.1.
- N-Acetyl-D-glucosamine(anhydrous)N-Acetylmuramyl-tripeptide + H2O → L-alanine-D-glutamate-meso-2,6-diaminoheptanedioate + N-Acetyl-D-glucosamine(anhydrous)N-Acetylmuramic acid in the periplasm. N-Acetyl-D-glucosamine(anhydrous)N-Acetylmuramyl-tripeptide amidase (periplasm), encoded by WP_082627521.1.
- ATP [cytosol] + H2O [cytosol] + L-alanine-D-glutamate-meso-2,6-diaminoheptanedioate [periplasm] → L-alanine-D-glutamate-meso-2,6-diaminoheptanedioate [cytosol] + ADP [cytosol] + H+ [cytosol] + Phosphate [cytosol]. Tripeptide (LalaDgluMdap) transport via ABC system (periplasm), no gene assigned.
- N-Acetyl-D-glucosamine(anhydrous)N-Acetylmuramic acid [periplasm] + H+ [periplasm] → N-Acetyl-D-glucosamine(anhydrous)N-Acetylmuramic acid [cytosol] + H+ [cytosol]. GlcNAc-anhMurNAc transport in via proton symport (periplasm), encoded by WP_021584163.1 or WP_025065108.1.
- N-Acetyl-D-glucosamine(anhydrous)N-Acetylmuramyl-tripeptide [periplasm] + H+ [periplasm] → N-Acetyl-D-glucosamine(anhydrous)N-Acetylmuramyl-tripeptide [cytosol] + H+ [cytosol]. GlcNAc-anhMurNAc tripeptide transport in via proton symport (periplasm), encoded by WP_021584163.1 or WP_025065108.1.
- N-Acetyl-D-glucosamine(anhydrous)N-Acetylmuramyl-tripeptide + H2O → L-alanine-D-glutamate-meso-2,6-diaminoheptanedioate + N-Acetyl-D-glucosamine(anhydrous)N-Acetylmuramic acid in the cytosol. N-Acetyl-D-glucosamine(anhydrous)N-Acetylmuramyl-tripeptide amidase, encoded by WP_082627521.1.
- H2O + Two disacharide linked murein units, pentapeptide corsslinked tripeptide (A2pm->A2pm) (middle of chain) → Two linked disacharide pentapeptide and tripeptide murein units (uncrosslinked, middle of chain) in the periplasm. Murein L,D-endopeptidase (murein5px3p) (periplasm), encoded by WP_025065681.1 or WP_025065952.1 or WP_025066170.1 or WP_060544310.1 or WP_060544389.1.
- Two linked disacharide tetrapeptide and tripeptide murein units (uncrosslinked, middle of chain) → N-Acetyl-D-glucosamine(anhydrous)N-Acetylmuramyl-tripeptide + N-Acetyl-D-glucosamine(anhydrous)N-Acetylmuramyl-tetrapeptide in the periplasm. Murein lytic transglycosylase (murein4p3p) (periplasm), encoded by WP_025065760.1 or WP_025066189.1.